Starch and sucrose metabolism in Alteromonas macleodii
Subsystem of GEM-MIT1002_DRAM_SEED_model (C-CoMP-STC/GEM-mit1002), a genome-scale metabolic model of Alteromonas macleodii. It holds 9 reactions and 10 genes.
The model file names no subsystems; reactions are grouped by the subsystem or pathway that their identifiers have in BiGG, VMH, KEGG or MetaCyc, so a group may be only a fragment of its pathway.

1. 1,4-alpha-D-Glucan:orthophosphate alpha-D-glucosyltransferase (rxn06096_c0), EC 2.4.1.1
   Phosphate + Starch <=> Glucose-1-phosphate + Amylose  (cytosol_0)
   Genes: MIT1002_02400 or MIT1002_01535 or MIT1002_01955

2. ATP alpha D glucose 1 phosphate adenylyltransferase (rxn00695_c0), EC 2.7.7.27
   ATP + Glucose-1-phosphate => PPi + ADPglucose  (cytosol_0)
   Genes: MIT1002_00993 or MIT1002_01661

3. sucrose phosphate alpha D glucosyltransferase (rxn00577_c0), EC 2.4.1.7
   Phosphate + Sucrose <=> D-Fructose + Glucose-1-phosphate  (cytosol_0)
   Genes: MIT1002_02230 or MIT1002_02507

4. D-Glucoside glucohydrolase (rxn06403_c0), EC 3.2.1.21
   H2O + D-Glucoside <=> D-Glucose + ROH  (cytosol_0)
   Genes: MIT1002_03840

5. alpha,alpha-Trehalose glucohydrolase (rxn00007_c0), EC 3.2.1.28
   H2O + TRHL <=> 2 D-Glucose  (cytosol_0)
   Genes: MIT1002_00353

6. cellobiose glucohydrolase (rxn00020_c0), EC 3.2.1.21
   H2O + CELB => 2 beta-D-Glucose  (cytosol_0)
   Genes: MIT1002_03840

7. UDPglucuronate 4-epimerase (rxn01008_c0), EC 5.1.3.6
   UDPglucuronate <=> UDPgalacturonate  (cytosol_0)
   Genes: MIT1002_02835

8. cellobiose glucohydrolase (rxn00222_c0), EC 3.2.1.21, 3.2.1.74
   H2O + CELB => 2 D-Glucose  (cytosol_0)
   Genes: MIT1002_03840

9. cellobiose glucohydrolase (rxn15007_c0), EC 3.2.1.21
   H2O + beta-Cellobiose => 2 beta-D-Glucose  (cytosol_0)
   Genes: MIT1002_03840

Genes: MIT1002_02400, MIT1002_01535, MIT1002_01955, MIT1002_00993, MIT1002_01661, MIT1002_03840, MIT1002_02835, MIT1002_00353, MIT1002_02230, MIT1002_02507